# Carbon fixation pathways in prokaryotes - Mycoplasmoides gallisepticum S6
KEGG pathway mgz00720
Organism: Mycoplasmoides gallisepticum S6 (Prokaryotes > Bacteria > Mycoplasmatota > Mycoplasmoides)
The steps and any description are KEGG's general ones. This genome's genes are matched to them by orthology.
Class: Metabolism > Energy metabolism

Carbon fixation is an important pathway for autotrophs living in various environments. Plants and cyanobacteria fix CO2 as organic compounds using solar energy mainly by the reductive pentose phosphate cycle (also called Calvin cycle, Calvin-Benson cycle, or Calvin-Benson-Bassham cycle). There are, at least, five additional carbon fixation pathways known to exist in autotrophic bacteria and archaea, which differ in reducing compounds, energy source, and oxygen sensitivity of enzymes. (i) The reductive citric acid cycle (Arnon-Buchanan cycle) is found in microaerophiles and anaerobes, such as green sulfur bacteria. In one complete turn of this cycle, four molecules of CO2 are fixed by the enzymes that are sensitive to oxygen, resulting in the production of one molecule of oxaloacetate, which is itself an intermediate of the cycle. (ii) The reductive acetyl-CoA pathway (Wood-Ljungdahl pathway) is found in strictly anaerobic bacteria and archaea (Proteobacteria, Planctomycetes, Spirochaetes, and Euryarchaeota), some of which are methane-forming. A bifunctional enzyme, carbon monoxide dehydrogenase/acetyl-CoA synthase, catalyzes the reactions from CO2 to CO and from CO2 to a methyl group, and then to generate acetyl-CoA. (iii) The 3-hydroxypropionate bicycle is found in some green non-sulphur bacteria of the family Chloroflexaceae. In one complete turn of this bicycle, three molecules of bicarbonate are converted into one molecule of pyruvate. In addition, this bicycle provides the secondary benefit of useful intermediates for biosynthesis: acetyl-CoA, glyoxylate, and succinyl-CoA. (iv) The hydroxypropionate-hydroxybutyrate cycle is found in aerobic Crenarchaeota, Acidianus, Metallosphaera, and Sulfolobales. Some of the intermediates and the carboxylation reactions are the same as in the 3-hydroxypropionate bicycle. One complete turn of this cycle generates two molecules of acetyl-CoA, one of which is reutilized in the the cycle and the other is removed for cell material biosynthesis. (v) The dicarboxylate-hydroxybutyrate cycle was named after its intermediates: succinate (a kind of dicarboxylate) and hydroxybutyrate. This cycle has been found only in Ignicoccus hospitals, a strictly anaerobic hyperthermophilic archaea. Recent genome study suggests that this cycle may exist in Desulfurococcales (to which Ignicoccus belongs) and Thermoproteales (a taxon close to the origin of archaea). The first half of the cycle, from acetyl-CoA to succinate-CoA, corresponds to the reductive citric acid cycle and the latter half of the cycle, from succinate-CoA to two molecules of acetyl-CoA, corresponds to the hydroxypropionate-hydroxybutyrate cycle.

Phosphate acetyltransferase-acetate kinase pathway, acetyl-CoA => acetate (module M00579, complete in this genome):
1. Acetyl-CoA <=> Acetyl phosphate. Acetyl-CoA + Orthophosphate <=> CoA + Acetyl phosphate (R00230, EC 2.3.1.8). Catalysed by phosphate acetyltransferase: eutD (GCW_03495).
2. Acetyl phosphate <=> Acetate. ATP + Acetate <=> ADP + Acetyl phosphate (R00315, EC 2.7.2.1). Catalysed by acetate kinase: ackA (GCW_02760).

Further reactions:
10-Formyltetrahydrofolate => 5,10-Methenyltetrahydrofolate. 5,10-Methenyltetrahydrofolate + H2O <=> 10-Formyltetrahydrofolate + H+ (R01655, EC 3.5.4.9). Catalysed by methylenetetrahydrofolate dehydrogenase (NADP+) / methenyltetrahydrofolate cyclohydrolase: folD (GCW_04015).
5,10-Methenyltetrahydrofolate => 5,10-Methylenetetrahydrofolate. 5,10-Methylenetetrahydrofolate + NADP+ <=> 5,10-Methenyltetrahydrofolate + NADPH (R01220, EC 1.5.1.5). Catalysed by methylenetetrahydrofolate dehydrogenase (NADP+) / methenyltetrahydrofolate cyclohydrolase: folD.

Modules complete in this genome:
Phosphate acetyltransferase-acetate kinase pathway, acetyl-CoA => acetate (M00579)
